One subsystem of bin72.mdl (vicru93/Community-scale-metabolic-modelling-in-AD), a genome-scale metabolic model of an organism or community that the file does not name: 8 reactions and 9 genes.
The model file names no subsystems; reactions are grouped by the subsystem or pathway that their identifiers have in BiGG, VMH, KEGG or MetaCyc, so a group may be only a fragment of its pathway.

1. UDP-N-acetylmuramate:NADP+ oxidoreductase, EC 1.3.1.98, 1.1.1.158
   NADP + UDP-MurNAc <=> NADPH + H+ + UDP-N-acetylglucosamine enolpyruvate  (cytosol)
   Genes: (bin72.fa_assembly.RAST.CDS.586_mRNA and bin72.fa_assembly.RAST.CDS.586) or bin72.fa_assembly.RAST.CDS.586

2. chitobiose N-acetylglucosaminohydrolase, EC 3.2.1.52
   H2O + Chitobiose => 2 N-Acetyl-D-glucosamine  (cytosol)
   Genes: bin72.fa_assembly.RAST.CDS.2960_mRNA and bin72.fa_assembly.RAST.CDS.2960

3. D-Glucosamine 1-phosphate 1,6-phosphomutase, EC 5.4.2.10
   D-Glucosamine1-phosphate <=> D-Glucosamine phosphate  (cytosol)
   Genes: bin72.fa_assembly.RAST.CDS.2105

4. Acetyl-CoA:D-glucosamine-1-phosphate N-acetyltransferase, EC 2.3.1.157
   Acetyl-CoA + D-Glucosamine1-phosphate => N-Acetyl-D-glucosamine1-phosphate + CoA + H+  (cytosol)

5. UTP:N-acetyl-alpha-D-glucosamine-1-phosphate uridylyltransferase, EC 2.7.7.23
   UTP + N-Acetyl-D-glucosamine1-phosphate => PPi + UDP-N-acetylglucosamine  (cytosol)

6. UDP-N-acetyl-D-glucosamine 2-epimerase, EC 5.1.3.14, 3.2.1.183
   H2O + UDP-N-acetylglucosamine => UDP + N-Acetyl-D-mannosamine  (cytosol)
   Genes: bin72.fa_assembly.RAST.CDS.2101 and bin72.fa_assembly.RAST.CDS.2101_mRNA

7. UDP-N-acetyl-D-glucosamine 2-epimerase, EC 5.1.3.14
   UDP-N-acetylglucosamine <=> UDP-N-acetyl-D-mannosamine  (cytosol)
   Genes: bin72.fa_assembly.RAST.CDS.2101 and bin72.fa_assembly.RAST.CDS.2101_mRNA

8. Phosphoenolpyruvate:UDP-N-acetyl-D-glucosamine 1-carboxyvinyl-transferase, EC 2.5.1.7
   UDP-N-acetylglucosamine + Phosphoenolpyruvate => Phosphate + UDP-N-acetylglucosamine enolpyruvate  (cytosol)
   Genes: bin72.fa_assembly.RAST.CDS.511 and bin72.fa_assembly.RAST.CDS.511_mRNA

Genes: bin72.fa_assembly.RAST.CDS.2101, bin72.fa_assembly.RAST.CDS.2101_mRNA, bin72.fa_assembly.RAST.CDS.586_mRNA, bin72.fa_assembly.RAST.CDS.586, bin72.fa_assembly.RAST.CDS.511, bin72.fa_assembly.RAST.CDS.511_mRNA, bin72.fa_assembly.RAST.CDS.2960_mRNA, bin72.fa_assembly.RAST.CDS.2960, bin72.fa_assembly.RAST.CDS.2105

Subsystem: Amino sugar and nucleotide sugar metabolism